GCA_900200035.1 (dienerlab/2026_strain_course): aminopropylcadaverine biosynthesis
Organism: an organism or community that the file does not name
3 reactions and 6 genes.

1. S-adenosyl-L-methionine carboxy-lyase [(5-deoxy-5-adenosyl)(3-aminopropyl)methylsulfonium-forming] (rxn00127_c0), EC 4.1.1.50
   H+ + S-Adenosyl-L-methionine → CO2 + S-Adenosylmethioninamine  (cytosol)
   Genes: FZTC01000014_1_278
   KEGG R00178; MetaNetX MNXR95455

2. S-adenosylmethioninamine:cadaverine 3-aminopropyltransferase (rxn12049_c0), EC 2.5.1.16
   S-Adenosylmethioninamine + Cadaverine ⇌ H+ + 5-Methylthioadenosine + Aminopropylcadaverine  (cytosol)
   Genes: FZTC01000014_1_279
   KEGG R08359; MetaNetX MNXR95867

3. L-lysine carboxy-lyase (cadaverine-forming) (rxn00322_c0), EC 4.1.1.18
   H+ + L-Lysine → CO2 + Cadaverine  (cytosol)
   Genes: FZTC01000014_1_352 or FZTC01000015_1_429 or FZTC01000019_1_285 or FZTC01000034_1_119
   KEGG R00462; MetaNetX MNXR101256

Genes: FZTC01000014_1_278, FZTC01000014_1_352, FZTC01000015_1_429, FZTC01000019_1_285, FZTC01000034_1_119, FZTC01000014_1_279